A KEGG organism pathway
Organism: Thalassospira sp. A40-3 (Prokaryotes > Bacteria > Alphaproteobacteria > Thalassospira)
Derived from the reference map by orthology, which does not show that the pathway is active here.
Only part of this genome's gene assignments is listed here.

[Genes]
- ribA (IT893_19050): GTP cyclohydrolase II [K01497; EC 3.5.4.25]
- IT893_03460: 3-deoxy-7-phosphoheptulonate synthase class II [K01626; EC 2.5.1.54]
- IT893_08005: anthranilate synthase component I [K01657; EC 4.1.3.27]
- IT893_07995: aminodeoxychorismate/anthranilate synthase component II [K01658; EC 4.1.3.27]
- IT893_13675: long-chain fatty acid--CoA ligase [K01897; EC 6.2.1.3]
- IT893_16310: long-chain fatty acid--CoA ligase [K01897; EC 6.2.1.3]
- IT893_18450: long-chain fatty acid--CoA ligase [K01897; EC 6.2.1.3]
- IT893_02150: ABC transporter ATP-binding protein [K01995]
- IT893_02370: ABC transporter ATP-binding protein [K01995]
- IT893_02460: ATP-binding cassette domain-containing protein [K01995, K01996, K01998]
- IT893_06610: ABC transporter ATP-binding protein [K01995]
- IT893_08320: ABC transporter ATP-binding protein [K01995]
- IT893_13070: ABC transporter ATP-binding protein [K01995]
- IT893_13400: ABC transporter ATP-binding protein [K01995]
- IT893_16315: ABC transporter ATP-binding protein [K01995]
- IT893_02145: ATP-binding cassette domain-containing protein [K01996]
- IT893_02375: ABC transporter ATP-binding protein [K01996]
- IT893_06605: ABC transporter ATP-binding protein [K01996]
- IT893_08325: ABC transporter ATP-binding protein [K01996]
- IT893_13075: ABC transporter ATP-binding protein [K01996]
- IT893_13395: ABC transporter ATP-binding protein [K01996]
- IT893_16290: ABC transporter ATP-binding protein [K01996]
- IT893_02160: branched-chain amino acid ABC transporter permease [K01997]
- IT893_02360: branched-chain amino acid ABC transporter permease [K01997]
- IT893_02455: branched-chain amino acid ABC transporter permease [K01997]
- IT893_06600: branched-chain amino acid ABC transporter permease [K01997]
- IT893_08310: branched-chain amino acid ABC transporter permease [K01997]
- IT893_13060: branched-chain amino acid ABC transporter permease [K01997]
- IT893_13410: branched-chain amino acid ABC transporter permease [K01997]
- IT893_16305: branched-chain amino acid ABC transporter permease [K01997]
- IT893_02155: branched-chain amino acid ABC transporter permease [K01998]
- IT893_06595: branched-chain amino acid ABC transporter permease [K01998]
- livM (IT893_08315): high-affinity branched-chain amino acid ABC transporter permease LivM [K01998]
- IT893_13065: branched-chain amino acid ABC transporter permease [K01998]
- IT893_13405: branched-chain amino acid ABC transporter permease [K01998]
- IT893_16300: branched-chain amino acid ABC transporter permease [K01998]
- IT893_02165: ABC transporter substrate-binding protein [K01999]
- IT893_02170: ABC transporter substrate-binding protein [K01999]
- IT893_02355: ABC transporter substrate-binding protein [K01999]
- IT893_02450: ABC transporter substrate-binding protein [K01999]
- IT893_05550: ABC transporter substrate-binding protein [K01999]
- IT893_06615: ABC transporter substrate-binding protein [K01999]
- IT893_08335: branched-chain amino acid ABC transporter substrate-binding protein [K01999]
- IT893_13055: amino acid ABC transporter substrate-binding protein [K01999]
- IT893_13415: ABC transporter substrate-binding protein [K01999]
- IT893_16295: ABC transporter substrate-binding protein [K01999]
- IT893_05180: ABC transporter substrate-binding protein [K02035]
- IT893_05585: ABC transporter substrate-binding protein [K02035]
- IT893_09570: extracellular solute-binding protein [K02055]
- IT893_10815: ABC transporter substrate-binding protein [K02055]
- secA (IT893_17035): preprotein translocase subunit SecA [K03070; EC 7.4.2.8]
- secB (IT893_19245): preprotein translocase subunit SecB [K03071]
- secE (IT893_12355): preprotein translocase subunit SecE [K03073]
- secG (IT893_08020): preprotein translocase subunit SecG [K03075]
- secY (IT893_12190): preprotein translocase subunit SecY [K03076]
- ffh (IT893_01580): signal recognition particle protein [K03106; EC 3.6.5.4]
- ftsY (IT893_03020): fused signal recognition particle receptor [K03110]
- yajC (IT893_09050): preprotein translocase subunit YajC [K03210]
- yidC (IT893_02995): YidC/Oxa1 family membrane protein insertase [K03217]
- hfq (IT893_08495): host factor-I protein [K03666]
- IT893_10130: transcriptional repressor [K09823]
- IT893_13885: dipeptide ABC transporter ATP-binding protein [K10823]
- ribD (IT893_08360): bifunctional diaminohydroxyphosphoribosylaminopyrimidine deaminase/5-amino-6-(5-phosphoribosylamino)uracil reductase RibD [K11752; EC 3.5.4.26, 1.1.1.193]
- IT893_13865: peptide ABC transporter substrate-binding protein [K15580]
- oppB (IT893_13870): oligopeptide ABC transporter permease OppB [K15581]
- oppC (IT893_13875): oligopeptide ABC transporter permease OppC [K15582]
- IT893_13880: ATP-binding cassette domain-containing protein [K15583]
- IT893_14265: SUMF1/EgtB/PvdO family nonheme iron enzyme [K20333]

The pathway described above: Quorum sensing - Thalassospira sp. A40-3
KEGG pathway thai02024
Class: Cellular Processes > Cellular community - prokaryotes
